# De Novo Triacylglycerol Biosynthesis TG(20:1(11Z)/24:0/20:5(5Z,8Z,11Z,14Z,17Z)) (PW137854)

Organism: Mus musculus
Category: Metabolic
Propagated by homology from PW023549

## Description
A triglyceride (TG, triacylglycerol, TAG, or triacylglyceride) is an ester derived from glycerol and three fatty acids. Triglycerides are the main constituents of body fat in humans and other animals, as well as vegetable fat. They are also present in the blood to enable the bidirectional transference of adipose fat and blood glucose from the liver, and are a major component of human skin oils. (Wikipedia) De novo biosynthesis of triglycerides is also known as the phosphatidic acid pathway, and it is mainly associated with the liver and adipose tissue. All membrane-localized enzymes are coloured dark green in the image. First, dihydroxyacetone phosphate (or glycerone phosphate) from glycolysis is used by the cytosolic enzyme glycerol-3-phosphate dehydrogenase [NAD(+)] to synthesize sn-glycerol 3-phosphate. Second, the mitochondrial outer membrane enzyme glycerol-3-phosphate acyltransferase esterifies an acyl-group to the sn-1 position of sn-glycerol 3-phosphate to form 1-acyl-sn-glycerol 3-phosphate (lysophosphatidic acid or LPA). The next three steps are localized to the endoplasmic reticulum membrane. The enzyme 1-acyl-sn-glycerol-3-phosphate acyltransferase converts LPA into phosphatidic acid (1,2-diacyl-sn-glycerol 3-phosphate) by esterifying an acyl-group to the sn-2 position of the glycerol backbone. Next, magnesium-dependent phosphatidate phosphatase catalyzes the conversion of phosphatidic acid into diacylglycerol. Last, the enzyme diacylglycerol O-acyltransferase synthesizes triacylglycerol from diacylglycerol and a fatty acyl-CoA.

## Reactions among these elements
1. Dihydroxyacetone phosphate + NADH => Glycerol 3-phosphate + NAD; enzyme: Glycerol-3-phosphate dehydrogenase [NAD(+)], cytoplasmic (Gpd1)
2. Gondoyl-CoA + Glycerol 3-phosphate => Coenzyme A + LysoPA(20:1(11Z)/0:0); enzyme: Glycerol-3-phosphate acyltransferase (Gpam)
3. LysoPA(20:1(11Z)/0:0) + Tetracosanoyl-CoA   => Coenzyme A + PA(20:1(11Z)/24:0); enzyme: 1-Acyl-sn-glycerol-3-phosphate acyltransferase (Agpat2)
4. PA(20:1(11Z)/24:0) + Water => DG(20:1(11Z)/24:0/0:0) + Phosphate; enzyme: Phosphatidate phosphatase (Lpin1)
5. DG(20:1(11Z)/24:0/0:0) + Eicosapentaenoyl-CoA => TG(20:1(11Z)/24:0/20:5(5Z,8Z,11Z,14Z,17Z)) + Coenzyme A; enzyme: Diacylglycerol O-acyltransferase

## Proteins
Glycerol-3-phosphate dehydrogenase [NAD(+)], cytoplasmic (Gpd1, P13707); Glycerol-3-phosphate dehydrogenase [NAD(+)], cytoplasmic (Gpd1, Q5DTS5); Glycerol-3-phosphate acyltransferase; 1-acyl-sn-glycerol-3-phosphate acyltransferase

## Genes in the diagram
Gpam, Agpat1, Lpin1, Dgat1

## Metabolites
Coenzyme A; DG(20:1(11Z)/24:0/0:0); Dihydroxyacetone phosphate; Eicosapentaenoyl-CoA; Glycerol 3-phosphate; Gondoyl-CoA; Hydrogen Ion; LysoPA(20:1(11Z)/0:0); NAD; NADH; PA(20:1(11Z)/24:0); Phosphate; Tetracosanoyl-CoA  ; TG(20:1(11Z)/24:0/20:5(5Z,8Z,11Z,14Z,17Z)); Water